Cardiolipin Biosynthesis CL(18:1(9Z)/20:5(5Z,8Z,11Z,14Z,17Z)/20:3(11Z,14Z,17Z)/18:2(9Z,12Z)) (SMP0293271, PW298896)

Organism: Mus musculus
Category: Metabolite Pathway / Metabolic
Propagated by homology from PW217525

Description:
Cardiolipin (CL) is an important component of the inner mitochondrial membrane where it constitutes about 20% of the total lipid composition. It is essential for the optimal function of numerous enzymes that are involved in mitochondrial energy metabolism (Wikipedia). Cardiolipin biosynthesis occurs mainly in the mitochondria, but there also exists an alternative synthesis route for CDP-diacylglycerol that takes place in the endoplasmic reticulum. This second route may supplement this pathway. All membrane-localized enzymes are coloured dark green in the image. First, dihydroxyacetone phosphate (or glycerone phosphate) from glycolysis is used by the cytosolic enzyme glycerol-3-phosphate dehydrogenase [NAD(+)] to synthesize sn-glycerol 3-phosphate. Second, the mitochondrial outer membrane enzyme glycerol-3-phosphate acyltransferase esterifies an acyl-group to the sn-1 position of sn-glycerol 3-phosphate to form 1-acyl-sn-glycerol 3-phosphate (lysophosphatidic acid or LPA). Third, the enzyme 1-acyl-sn-glycerol-3-phosphate acyltransferase converts LPA into phosphatidic acid (PA or 1,2-diacyl-sn-glycerol 3-phosphate) by esterifying an acyl-group to the sn-2 position of the glycerol backbone. PA is then transferred to the inner mitochondrial membrane to continue cardiolipin synthesis. Fourth, magnesium-dependent phosphatidate cytidylyltransferase catalyzes the conversion of PA into CDP-diacylglycerol. Fifth, CDP-diacylglycerol--glycerol-3-phosphate 3-phosphatidyltransferase synthesizes phosphatidylglycerophosphate (PGP). Sixth, phosphatidylglycerophosphatase and protein-tyrosine phosphatase dephosphorylates PGP to form phosphatidylglycerol (PG). Last, cardiolipin synthase catalyzes the synthesis of cardiolipin by transferring a phosphatidyl group from a second CDP-diacylglycerol to PG. It requires a divalent metal cation cofactor.

Reactions among these elements:
1. Dihydroxyacetone phosphate + NADH => Glycerol 3-phosphate + NAD; catalysed by Glycerol-3-phosphate dehydrogenase [NAD(+)], cytoplasmic (Gpd1)
2. CDP-DG(18:1(9Z)/20:5(5Z,8Z,11Z,14Z,17Z)) + Glycerol 3-phosphate => PGP(18:1(9Z)/20:5(5Z,8Z,11Z,14Z,17Z)) + Cytidine monophosphate; catalysed by CDP-diacylglycerol--glycerol-3-phosphate 3-phosphatidyltransferase, mitochondrial
3. Oleoyl-CoA + Glycerol 3-phosphate => Coenzyme A + LysoPA(18:1(9Z)/0:0); catalysed by Glycerol-3-phosphate acyltransferase (Gpam), glycerol-3-phosphate acyltransferase
4. LysoPA(18:1(9Z)/0:0) + Eicosapentaenoyl-CoA => Coenzyme A + PA(18:1(9Z)/20:5(5Z,8Z,11Z,14Z,17Z)); catalysed by 1-Acyl-sn-glycerol-3-phosphate acyltransferase epsilon

Proteins:
Glycerol-3-phosphate dehydrogenase [NAD(+)], cytoplasmic (Gpd1, P13707); Glycerol-3-phosphate dehydrogenase [NAD(+)], cytoplasmic (Gpd1, Q5DTS5); 1-Acyl-sn-glycerol-3-phosphate acyltransferase epsilon (Agpat5, Q9D1E8); 1-acyl-sn-glycerol-3-phosphate acyltransferase epsilon (Agpat5, Q8CGN6); Phosphatidate cytidylyltransferase 2 (Cds2, Q99L43); Phosphatidate cytidylyltransferase 2 (Cds2, Q6NSU1); CDP-diacylglycerol--glycerol-3-phosphate 3-phosphatidyltransferase, mitochondrial (Pgs1, Q8BHF7); CDP-diacylglycerol--glycerol-3-phosphate 3-phosphatidyltransferase, mitochondrial (Pgs1, Q8R4R7); Phosphatidylglycerophosphatase and protein-tyrosine phosphatase 1 (Ptpmt1, Q66GT5); Phosphatidylglycerophosphatase and protein-tyrosine phosphatase 1 (Ptpmt1, Q9D622); Glycerol-3-phosphate acyltransferase; Cardiolipin synthase

Genes in the diagram:
Gpam, Crls1

Metabolites:
CDP-DG(18:1(9Z)/20:5(5Z,8Z,11Z,14Z,17Z)); Coenzyme A; Cytidine monophosphate; Cytidine triphosphate; Dihydroxyacetone phosphate; Eicosapentaenoyl-CoA; Glycerol 3-phosphate; Hydrogen Ion; LysoPA(18:1(9Z)/0:0); NAD; NADH; Oleoyl-CoA; PA(18:1(9Z)/20:5(5Z,8Z,11Z,14Z,17Z)); PG(16:0/16:0); PGP(18:1(9Z)/20:5(5Z,8Z,11Z,14Z,17Z)); Phosphate; Pyrophosphate; Water

References:
PMID 3027100, PMID 3755721, PMID 3015943, PMID 1721057, PMID 16682971, PMID 16141072